L-methionine biosynthesis I in an organism or community that the file does not name
Subsystem of Model Exported from COBRA Toolbox (duartetorreserick/Genome-scale_metabolic_reconstruction), a genome-scale metabolic model of an organism or community that the file does not name. It holds 3 reactions and 2 genes.
The model file names no subsystems; reactions are grouped by the subsystem or pathway that their identifiers have in BiGG, VMH, KEGG or MetaCyc, so a group may be only a fragment of its pathway.

1. RXN-15131
   L-cystathionine => 2-aminoprop-2-enoate + L-homocysteine  (cytosol)

2. RXN-15124
   2-aminoprop-2-enoate => 2-iminopropanoate  (cytosol)

3. RXN-15127, EC 3.5.99.10
   H2O + 2-iminopropanoate => pyruvate + ammonium  (cytosol)
   Genes: G_PHVUL.008G266800 [PHVUL.008G266800] or G_PHVUL.006G043400 [PHVUL.006G043400]

Genes: G_PHVUL.008G266800, G_PHVUL.006G043400